A KEGG organism pathway
Organism: Streptococcus iniae SF1 (Prokaryotes > Bacteria > Bacilli > Streptococcus)
The steps and any description are KEGG's general ones. This genome's genes are matched to them by orthology.

## Reactions
  (Indol-3-yl)acetamide => Indole-3-acetate. (Indol-3-yl)acetamide + H2O <=> Indole-3-acetate + Ammonia (R03096, EC 3.5.1.4). Catalysed by amidase: K710_0855, K710_0273.
  2-Oxoadipate => Glutaryl-CoA. 2-Oxoadipate + CoA + NAD+ <=> Glutaryl-CoA + CO2 + NADH + H+ (R01933, EC 1.2.1.-). Catalysed by dihydrolipoyl dehydrogenase: K710_0785.
  Glutaryl-CoA => Crotonoyl-CoA. Glutaryl-CoA + Electron-transferring flavoprotein <=> Crotonoyl-CoA + Reduced electron-transferring flavoprotein + CO2 (R02488, EC 1.3.8.6). Catalysed by glutaryl-CoA dehydrogenase: K710_0701.

Name of this pathway: Tryptophan metabolism - Streptococcus iniae SF1
KEGG pathway sik00380
Class: Metabolism > Amino acid metabolism
